Pyruvate metabolism in Enterococcus faecalis TX0411
Subsystem of AGORA2 Enterococcus faecalis TX0411, a genome-scale metabolic model of Enterococcus faecalis TX0411, version 2.01. It holds 24 reactions and 45 genes.

reaction | equation | compartment | EC | gene rule | PMID
L-Citramalyl-CoA hydro-lyase | (3S)-citramalyl-CoA(5-) ⇌ Water + itaconyl-CoA(5-) | cytosol | - | WP_002362832.1 | -
aldehyde dehydrogenase (aminoacetaldehyde, nad[c]) | Aminoacetaldehyde + Water + Nicotinamide adenine dinucleotide ⇌ Glycine + 2 proton + Nicotinamide adenine dinucleotide - reduced | cytosol | 1.2.1.3 | WP_002361555.1 or WP_002357511.1 | -
acetate kinase | Acetate + ATP ⇌ Acetyl phosphate + ADP | cytosol | 2.7.2.1 | HMPREF9509_RS18155 or WP_002357064.1 | -
phosphotransacetylase | Acetyl-CoA + hydrogenphosphate ⇌ Acetyl phosphate + Coenzyme A | cytosol | 2.3.1.8 | HMPREF9509_RS09980 or WP_002355836.1 | -
(R)-Acetoin racemase | (R)-Acetoin ⇌ (S)-Acetoin | cytosol | - | HMPREF9509_RS15090 or HMPREF9509_RS15575 or WP_002354925.1 | -
alcohol dehydrogenase (glycerol) | D-Glyceraldehyde + proton + Nicotinamide adenine dinucleotide - reduced ⇌ Glycerol + Nicotinamide adenine dinucleotide | cytosol | 1.1.1.1 | HMPREF9509_RS14535 or HMPREF9509_RS09735 or WP_002363992.1 or WP_002367445.1 | -
alcohol dehydrogenase (butanol) | butanol + Nicotinamide adenine dinucleotide ⇌ Butanal + proton + Nicotinamide adenine dinucleotide - reduced | cytosol | 1.1.1.- | HMPREF9509_RS13160 and unknown gene | -
Dihydroxyacetone phosphotransferase | glycerone + Phosphoenolpyruvate → Dihydroxyacetone phosphate + Pyruvate | cytosol | 2.7.1.121 | HMPREF9509_RS11810 or HMPREF9509_RS11810 or HMPREF9509_RS11820 or HMPREF9509_RS11815 | -
Methylglyoxal Synthase | Dihydroxyacetone phosphate → methylglyoxal + hydrogenphosphate | cytosol | 4.2.3.3 | HMPREF9509_RS09930 or WP_002355823.1 | -
Lactoylglutathione Lyase | Reduced glutathione + methylglyoxal → (R)-S-lactoylglutathionate(1-) | cytosol | 4.4.1.5 | WP_002358003.1 or HMPREF9509_RS10730 | -
Hydroxyacylglutathione Hydrolase | Water + (R)-S-lactoylglutathionate(1-) → Reduced glutathione + proton + D-lactate | cytosol | 3.1.2.6 | HMPREF9509_RS07760 | -
2-Hydroxyethylenedicarboxylate carboxy-lyase (pyruvate-forming) | Carbon dioxide + Pyruvate ⇌ enol-Oxaloacetate + proton | cytosol | - | WP_010822316.1 | -
2-aceto-2-hydroxybutanoate synthase | 2-Oxobutanoate + proton + Pyruvate → (S)-2-Aceto-2-hydroxybutanoate + Carbon dioxide | cytosol | 2.2.1.6 | WP_002371300.1 | -
pyruvate formate lyase | Coenzyme A + Pyruvate → Acetyl-CoA + Formate | cytosol | 2.3.1.54 | HMPREF9509_RS14635 or HMPREF9509_RS14640 | -
acetaldehyde dehydrogenase (acetylating) | Acetaldehyde + Coenzyme A + Nicotinamide adenine dinucleotide ⇌ Acetyl-CoA + proton + Nicotinamide adenine dinucleotide - reduced | cytosol | 1.2.1.10 | HMPREF9509_RS09735 or HMPREF9509_RS14580 | -
Acetyl-CoA:carbon-dioxide ligase (ADP-forming) | Acetyl-CoA + Carboxybiotin-carboxyl-carrier protein → Holocarboxylase (biotin covalent bound to Lys residue of apoC) + Malonyl-CoA | cytosol | 6.4.1.2 | HMPREF9509_RS04390 and HMPREF9509_RS04395 | -
Pyruvate-flavodoxin oxidoreductase (EC 1.2.7.-) | Acetyl-CoA + Carbon dioxide + Reduced ferredoxin ⇌ Coenzyme A + Oxidized ferredoxin + proton + Pyruvate | cytosol | 1.2.7.1 | HMPREF9509_RS17570 or HMPREF9509_RS07330 | -
Lactaldehyde Dehydrogenase | Water + (S)-lactaldehyde + Nicotinamide adenine dinucleotide → 2 proton + L-lactate + Nicotinamide adenine dinucleotide - reduced | cytosol | 1.2.1.22 | HMPREF9509_RS06235 | -
S lactate acetaldehyde lyase formate forming | L-lactate → Acetaldehyde + Formate | cytosol | - | HMPREF9509_RS13085 | -
L-Lactate dehydrogenase, irreversible | 2 Ferricytochrome c + L-lactate → 2 Ferrocytochrome C + 2 proton + Pyruvate | cytosol | - | WP_025188289.1 or HMPREF9509_RS04885 or WP_002358635.1 or HMPREF9509_RS06230 | -
L-Lactate dehydrogenase (ubiquinone) | L-lactate + Ubiquinone-8 → Pyruvate + Ubiquinol-8 | cytosol | 1.1.2.3 | WP_025188289.1 or HMPREF9509_RS04885 or WP_002358635.1 or HMPREF9509_RS06230 | -
L-Lactate dehydrogenase (menaquinone) | L-lactate + Menaquinone 8 → Menaquinol 8 + Pyruvate | cytosol | 1.1.2.3 | WP_025188289.1 or HMPREF9509_RS04885 or WP_002358635.1 or HMPREF9509_RS06230 | -
Malic Enzyme (NADP) | L-malate + Nicotinamide adenine dinucleotide phosphate → Carbon dioxide + Nicotinamide adenine dinucleotide phosphate - reduced + Pyruvate | cytosol | 1.1.1.40 | HMPREF9509_RS11050 | -
Pyrophosphate:acetate phosphotransferase | Acetate + Diphosphate → Acetyl phosphate + hydrogenphosphate | cytosol | - | HMPREF9509_RS19035 or WP_002362589.1 or HMPREF9509_RS12865 or HMPREF9509_RS07250 or HMPREF9509_RS08620 or WP_002355590.1 | -